One subsystem of AGORA2 Fusobacterium necrophorum subsp funduliforme ATCC 51357, a genome-scale metabolic model of Fusobacterium necrophorum subsp funduliforme ATCC 51357, version 2.01: 30 reactions and 17 genes.

- D-Arabinose 5-phosphate + H2O + Phosphoenolpyruvate ⇌ 3-Deoxy-D-manno-octulosonate 8-phosphate + phosphate in the cytosol. 3-deoxy-D-manno-octulosonic-acid 8-phosphate synthease, reversible (EC 2.5.1.55), encoded by HMPREF1049_RS04110.
- H2O + 3-Deoxy-D-manno-octulosonate 8-phosphate → 3-Deoxy-D-manno-2-octulosonate + phosphate in the cytosol. 3-deoxy-manno-octulosonate-8-phosphatase (EC 3.1.3.45), encoded by HMPREF1049_RS03025.
- CTP + 3-Deoxy-D-manno-2-octulosonate → CMP-3-deoxy-D-manno-octulosonate + Diphosphate in the cytosol. 3-deoxy-manno-octulosonate cytidylyltransferase (EC 2.7.7.38), encoded by HMPREF1049_RS03295.
- CMP-3-deoxy-D-manno-octulosonate + KDO-lipid IV(A) ⇌ CMP + H+ + KDO(2)-lipid IV(A) in the cytosol. 3-deoxy-D-manno-octulosonic acid transferase (EC 2.4.99.13), encoded by HMPREF1049_RS07050.
- Dodecanoyl-ACP (n-C12:0ACP) + KDO(2)-lipid IV(A) → acyl carrier protein + KDO(2)-lipid IV(A) with laurate in the cytosol. Endotoxin Synthesis (lauroyl transferase) (EC 2.3.1.-), encoded by HMPREF1049_RS04630.
- KDO(2)-lipid IV(A) with laurate + Myristoyl-ACP (n-C14:0ACP) → acyl carrier protein + KDO(2)-lipid (A) in the cytosol. Endotoxin Synthesis (myristoyl transferase) (EC 2.3.1.-), no gene assigned.
- ADP-L-glycero-D-manno-heptose + KDO(2)-lipid (A) → ADP + H+ + heptosyl-kdo2-lipidA in the cytosol. heptosyltransferase I (LPS core synthesis) (EC 2.4.1.-), no gene assigned.
- ADP-L-glycero-D-manno-heptose + heptosyl-kdo2-lipidA → ADP + H+ + heptosyl-heptosyl-kdo2-lipidA in the cytosol. heptosyltransferase II (LPS core synthesis) (EC 2.4.1.-), encoded by HMPREF1049_RS00240 or HMPREF1049_RS00225 or HMPREF1049_RS00235.
- ATP + heptosyl-heptosyl-kdo2-lipidA → ADP + H+ + phospho-heptosyl-heptosyl-kdo2-lipidA in the cytosol. LPS heptose kinase I (LPS core synthesis) (EC 2.7.1.166), no gene assigned.
- ADP-L-glycero-D-manno-heptose + phospho-heptosyl-heptosyl-kdo2-lipidA → ADP + H+ + heptosyl-phospho-heptosyl-heptosyl-kdo2-lipidA in the cytosol. heptosyltransferase III (LPS core synthesis) (EC 2.4.1.-), no gene assigned.
- ATP + heptosyl-phospho-heptosyl-heptosyl-kdo2-lipidA → ADP + H+ + phospho-heptosyl-phospho-heptosyl-heptosyl-kdo2-lipidA in the cytosol. LPS heptose kinase II (LPS core synthesis) (EC 2.7.1.167), encoded by HMPREF1049_RS00230 or HMPREF1049_RS06680.
- CMP-3-deoxy-D-manno-octulosonate + phospho-heptosyl-phospho-heptosyl-heptosyl-kdo2-lipidA → CMP + H+ + kdo-phospho-heptosyl-phospho-heptosyl-heptosyl-kdo2-lipidA in the cytosol. 3-deoxy-D-manno-octulosonic acid transferase III (LPS core biosynthesis) (EC 2.4.99.12), no gene assigned.
- dTDP-L-rhamnose + kdo-phospho-heptosyl-phospho-heptosyl-heptosyl-kdo2-lipidA → dTDP + H+ + inner core oligosaccharide lipid A (E coli) in the cytosol. rhamnosyltransferase I (LPS core biosynthesis) (EC 2.4.1.-), no gene assigned.
- inner core oligosaccharide lipid A (E coli) + UDPglucose → glucosyl-inner core oligosaccharide lipid A + H+ + UDP in the cytosol. glucosyltransferase I (LPS core synthesis) (EC 2.4.1.-), no gene assigned.
- glucosyl-inner core oligosaccharide lipid A + UDPglucose → galactosyl-glucosyl-inner core oligosaccharide lipid A + H+ + UDP in the cytosol. galactosyltransferase I (LPS core synthesis) (EC 2.4.1.-), no gene assigned.
- galactosyl-glucosyl-inner core oligosaccharide lipid A + UDPglucose → glucosyl-galactosyl-glucosyl-inner core oligosaccharide lipid A + H+ + UDP in the cytosol. glucosyltransferase II (LPS core synthesis) (EC 2.4.1.-), no gene assigned.
- glucosyl-galactosyl-glucosyl-inner core oligosaccharide lipid A + UDPglucose → glucosyl-glucosyl-galactosyl-glucosyl-inner core oligosaccharide lipid A + H+ + UDP in the cytosol. glucosyltransferase III (LPS core synthesis) (EC 2.4.1.-), no gene assigned.
- ADP-L-glycero-D-manno-heptose + glucosyl-glucosyl-galactosyl-glucosyl-inner core oligosaccharide lipid A → ADP + core oligosaccharide lipid A + H+ in the cytosol. heptosyltransferase IV (LPS core synthesis) (EC 2.4.1.56), no gene assigned.
- CMP-3-deoxy-D-manno-octulosonate + 2,3,23-Tetrakis(beta-hydroxymyristoyl)-D-glucosaminyl-1,6-beta-D-glucosamine 1,4-bisphosphate → CMP + H+ + KDO-lipid IV(A) in the cytosol. 3-deoxy-D-manno-octulosonic acid transferase (EC 2.4.99.12), encoded by HMPREF1049_RS07050.
- Sedoheptulose 7-phosphate ⇌ D-Glycero-D-manno-heptose 7-phosphate in the cytosol. sedoheptulose 7-phosphate isomerase (reversible) (EC 5.3.1.-), no gene assigned.
- ATP + D-Glycero-D-manno-heptose 7-phosphate → ADP + D-Glycero-D-manno-heptose 1,7-bisphosphate + H+ in the cytosol. D-glycero-D-manno-heptose 7-phosphate kinase (EC 2.7.1.167, 2.7.7.70), no gene assigned.
- D-Glycero-D-manno-heptose 1,7-bisphosphate + H2O → D-Glycero-D-manno-heptose 1-phosphate + phosphate in the cytosol. D-glycero-D-manno-heptose 1,7-bisphosphate phosphatase (EC 3.1.3.82, 3.1.3.83), encoded by HMPREF1049_RS00175.
- ATP + D-Glycero-D-manno-heptose 1-phosphate + H+ → ADP-D-glycero-D-manno-heptose + Diphosphate in the cytosol. D-glycero-D-manno-hepose 1-phosphate adenyltransferase (EC 2.7.1.167, 2.7.7.70), no gene assigned.
- ADP-D-glycero-D-manno-heptose → ADP-L-glycero-D-manno-heptose in the cytosol. ADP-D-glycero-D-manno-heptose epimerase (EC 5.1.3.20), encoded by HMPREF1049_RS08685.
- dTDP-4-dehydro-6-deoxy-L-mannose(2-) + H+ + NADPH ⇌ dTDP-L-rhamnose + NADP+ in the cytosol. dTDP-4-dehydrorhamnose reductase, reversible (EC 1.1.1.133), encoded by HMPREF1049_RS06590.
- H2O + UDP-3-O-(3-hydroxytetradecanoyl)-N-acetylglucosamine → Acetate + UDP-3-O-(3-hydroxytetradecanoyl)-D-glucosamine in the cytosol. UDP-3-O-acetylglucosamine deacetylase (EC 3.5.1.108), encoded by HMPREF1049_RS05285.
- (R)-3-Hydroxytetradecanoyl-[acyl-carrier protein] + UDP-3-O-(3-hydroxytetradecanoyl)-D-glucosamine → acyl carrier protein + H+ + UDP-2,3-bis(3-hydroxytetradecanoyl)glucosamine in the cytosol. UDP-3-O-(3-hydroxymyristoyl)glucosamine acyltransferase (EC 2.3.1.191), encoded by HMPREF1049_RS04310.
- 2,3-Bis(3-hydroxytetradecanoyl)-beta-D-glucosaminyl 1-phosphate + UDP-2,3-bis(3-hydroxytetradecanoyl)glucosamine → H+ + Lipid A Disaccharide + UDP in the cytosol. Lipid A disaccaride synthase (EC 2.4.1.182), encoded by HMPREF1049_RS05265.
- ATP + Lipid A Disaccharide → ADP + H+ + 2,3,23-Tetrakis(beta-hydroxymyristoyl)-D-glucosaminyl-1,6-beta-D-glucosamine 1,4-bisphosphate in the cytosol. Tetraacyldisaccharide 4kinase (EC 2.7.1.130), encoded by HMPREF1049_RS01735.
- H2O + UDP-2,3-bis(3-hydroxytetradecanoyl)glucosamine → 2 H+ + 2,3-Bis(3-hydroxytetradecanoyl)-beta-D-glucosaminyl 1-phosphate + UMP in the cytosol. UDP-sugar hydrolase (EC 3.6.1.45), no gene assigned.

Genes: HMPREF1049_RS08685, HMPREF1049_RS07050, HMPREF1049_RS04630, HMPREF1049_RS00175, HMPREF1049_RS00230, HMPREF1049_RS06680, HMPREF1049_RS00240, HMPREF1049_RS00225, HMPREF1049_RS00235, HMPREF1049_RS03295, HMPREF1049_RS03025, HMPREF1049_RS04110, HMPREF1049_RS05265, HMPREF1049_RS06590, HMPREF1049_RS01735, HMPREF1049_RS04310, HMPREF1049_RS05285

Subsystem: Lipopolysaccharide biosynthesis